One subsystem of Path2Models BMID000000142042, a genome-scale metabolic model of Streptococcus gallolyticus (strain UCN34): 2 reactions and 1 gene.
The model assigns no subsystems; reactions are grouped by the KEGG pathway of their KEGG reaction, so a group may be only a fragment of its pathway. Arrows are two-way because the pipeline did not curate directions.

1. Glycocholate amidohydrolase, EC 3.5.1.24
   glycocholate + H2O <=> glycine + cholate  (intracellular)
   Genes: GALLO_0818

2. Taurocholate amidohydrolase, EC 3.5.1.24
   H2O + Taurocholate <=> taurine + cholate  (intracellular)
   Genes: GALLO_0818

Subsystem: Primary bile acid biosynthesis